One subsystem of AGORA2 Bacillus cereus BAG1X2 1, a genome-scale metabolic model of Bacillus cereus BAG1X2 1, version 2.01: 4 reactions and 7 genes.

1. Adenine Phosphoribosyltransferase, EC 2.4.2.7, 2.4.2.8
   Adenine + 5-Phospho-alpha-D-ribose 1-diphosphate -> AMP + Diphosphate  (cytosol)
   Genes: WP_000346217.1 or ICI_RS21090
   Rhea 16612; KEGG R00190; MetaNetX MNXR95482

2. Guanine Phosphoribosyltransferase, EC 2.4.2.22, 2.4.2.7, 2.4.2.8
   Guanine + 5-Phospho-alpha-D-ribose 1-diphosphate -> GMP + Diphosphate  (cytosol)
   Genes: ICI_RS23125 or ICI_RS26770
   Rhea 25427; KEGG R01229; MetaNetX MNXR100409

3. Hypoxanthine Phosphoribosyltransferase (Hypoxanthine), EC 2.4.2.8
   Hypoxanthine + 5-Phospho-alpha-D-ribose 1-diphosphate -> IMP + Diphosphate  (cytosol)
   Genes: ICI_RS23125 or ICI_RS26770
   Rhea 17976; KEGG R01132; MetaNetX MNXR100752

4. uracil phosphoribosyltransferase, EC 2.4.2.9
   5-Phospho-alpha-D-ribose 1-diphosphate + uracil -> Diphosphate + UMP  (cytosol)
   Genes: ICI_RS18470 and (ICI_RS18470 or WP_000517539.1 or ICI_RS25530)
   KEGG R00966; MetaNetX MNXR105142

Subsystem: Nucleotide salvage pathway